One subsystem of AGORA2 Bacteroides fragilis YCH46, a genome-scale metabolic model of Bacteroides fragilis YCH46, version 2.01: 14 reactions and 16 genes.

1. 3,4-Dihydroxy-2-butanone-4-phosphate synthase, EC 4.1.99.12
   D-ribulose 5-phosphate(2-) => 3,4-dihydroxy-2-butanone 4-phosphate + Formate + H+  (cytosol)
   Genes: 295405.11.612_6.peg

2. riboflavin synthase, EC 2.5.1.9
   4-(1-D-Ribitylamino)-5-aminouracil + 3,4-dihydroxy-2-butanone 4-phosphate => 6,7-Dimethyl-8-(1-D-ribityl)lumazine + 2 H2O + phosphate  (cytosol)
   Genes: 295405.11.958_8.peg

3. riboflavin synthase, EC 2.5.1.9
   2 6,7-Dimethyl-8-(1-D-ribityl)lumazine => 4-(1-D-Ribitylamino)-5-aminouracil + Riboflavin  (cytosol)
   Genes: 295405.11.2665_10.peg

4. Riboflavin Kinase, EC 2.7.1.26
   ATP + Riboflavin => ADP + FMN + H+  (cytosol)
   Genes: 295405.11.4185_17_19.peg

5. FMN Adenylyltransferase, EC 2.7.7.2
   ATP + FMN + H+ => FAD + Diphosphate  (cytosol)
   Genes: 295405.11.4185_17_19.peg

6. FMN reductase, EC 1.5.1.29
   FMN + H+ + NADPH => Reduced FMN + NADP+  (cytosol)
   Genes: 6666666.58861.peg.2089 or 6666666.58861.peg.3270 or 6666666.58861.peg.3953

7. diaminohydroxyphosphoribosylaminopryrimidine deaminase (25drapp), EC 3.5.4.26
   2,5-Diamino-6-(ribosylamino)-4-(3H)-pyrimidinone 5-phosphate + H2O + H+ => 5-Amino-6-(5-phosphoribosylamino)uracil + Ammonium  (cytosol)
   Genes: 295405.11.523_2_5.peg

8. 5-amino-6-(5-phosphoribosylamino)uracil reductase, EC 1.1.1.193
   5-Amino-6-(5-phosphoribosylamino)uracil + H+ + NADPH => 5-Amino-6-(5-phosphoribitylamino)uracil + NADP+  (cytosol)
   Genes: 295405.11.523_2_5.peg

9. pyrimidine phosphatase, EC 3.1.3.-
   5-Amino-6-(5-phosphoribitylamino)uracil + H2O => 4-(1-D-Ribitylamino)-5-aminouracil + phosphate  (cytosol)

10. Ferroxidase, EC 1.16.3.1
   4 Fe2+ + 4 H+ + O2 => 4 Fe3+ + 2 H2O  (cytosol)
   Genes: 6666666.58861.peg.1386

11. GTP cyclohydrolase II, EC 3.5.4.25
   GTP + 3 H2O => 2,5-Diamino-6-hydroxy-4-(5-phosphoribosylamino)-pyrimidine + Formate + 2 H+ + Diphosphate  (cytosol)
   Genes: 295405.11.612_6.peg

12. diaminohydroxyphosphoribosylaminopyrimidine deaminase, EC 3.5.4.26
   2,5-Diamino-6-hydroxy-4-(5-phosphoribosylamino)-pyrimidine + H2O + H+ => 5-Amino-6-(5-phosphoribosylamino)uracil + Ammonium  (cytosol)
   Genes: 6666666.58861.peg.561 and 6666666.58861.peg.561

13. GTP diphosphokinase, EC 2.7.6.5
   ATP + GTP => AMP + Guanosine 3-diphosphate 5-triphosphate + H+  (cytosol)
   Genes: 6666666.58861.peg.823 or 6666666.58861.peg.2236

14. 5-Nucleotidase (dTMP), EC 3.1.3.35, 3.1.3.5, 3.1.3.89
   H2O + NMN => phosphate + N-Ribosylnicotinamide  (cytosol)
   Genes: 6666666.58861.peg.621 or 6666666.58861.peg.620 or 6666666.58861.peg.3025 or 6666666.58861.peg.1871

Subsystem: Vitamin B2 metabolism